PWY-8427 in Acutalibacter muris
Subsystem of KB18 (AGStecher/OMM12-Resource), a genome-scale metabolic model of Acutalibacter muris. It holds 25 reactions and 2 genes.

1. (3R)-3-Hydroxybutanoyl-[acyl-carrier-protein] hydro-lyase (rxn05329_c0), EC 4.2.1.59, 4.2.1.58, 4.2.1.60, 4.2.1.61
   (R)-3-Hydroxybutanoyl-[acyl-carrier protein] => H2O + But-2-enoyl-[acyl-carrier protein]  (cytosol)

2. 3-hydroxyacyl-[acyl-carrier-protein] dehydratase (n-C4:0) (rxn07981_c0), EC 4.2.1.59, 4.2.1.58, 4.2.1.60, 4.2.1.61
   (R)-3-Hydroxyacyl-[acyl-carrier protein] <=> H2O + But-2-enoyl-[acyl-carrier protein]  (cytosol)

3. (3R)-3-Hydroxybutanoyl-[acyl-carrier-protein] hydro-lyase (rxn05330_c0), EC 2.3.1.86
   D-3-Hydroxyhexanoyl-[acp] <=> H2O + (2E)-Hexenoyl-[acp]  (cytosol)
   Genes: QQR29184_1

4. (3R)-3-Hydroxypalmitoyl-[acyl-carrier-protein] hydro-lyase (rxn05332_c0), EC 2.3.1.86
   R-3-hydroxypalmitoyl-acyl-carrierprotein- <=> H2O + (2E)-Hexadecenoyl-[acp]  (cytosol)
   Genes: QQR29184_1

5. (3R)-3-Hydroxybutanoyl-[acyl-carrier-protein] hydro-lyase (rxn05334_c0), EC 2.3.1.86
   (R)-3-Hydroxyoctanoyl-[acyl-carrier protein] => H2O + (2E)-Octenoyl-[acp]  (cytosol)
   Genes: QQR29184_1

6. (3R)-3-Hydroxypalmitoyl-[acyl-carrier-protein] hydro-lyase (rxn05335_c0), EC 2.3.1.86
   HMA <=> H2O + (2E)-Tetradecenoyl-[acp]  (cytosol)
   Genes: QQR29184_1

7. (3R)-3-Hydroxypalmitoyl-[acyl-carrier-protein]:NADP+ oxidoreductase (rxn05336_c0), EC 2.3.1.86
   NADP + R-3-hydroxypalmitoyl-acyl-carrierprotein- <=> H+ + NADPH + 3-oxohexadecanoyl-acp  (cytosol)
   Genes: QQR29184_1 or QQR32060_1

8. (3R)-3-Hydroxyhexanoyl-[acyl-carrier-protein]:NADP+ oxidoreductase (rxn05337_c0), EC 2.3.1.86
   NADP + D-3-Hydroxyhexanoyl-[acp] <=> H+ + NADPH + 3-Oxohexanoyl-[acp]  (cytosol)
   Genes: QQR29184_1 or QQR32060_1

9. (3R)-3-Hydroxydecanoyl-[acyl-carrier-protein]:NADP+ oxidoreductase (rxn05338_c0), EC 2.3.1.86
   H+ + NADPH + 3-oxodecanoyl-acp => NADP + (R)-3-Hydroxydecanoyl-[acyl-carrier protein]  (cytosol)
   Genes: QQR29184_1 or QQR32060_1

10. (3R)-3-Hydroxybutanoyl-[acyl-carrier-protein] hydro-lyase (rxn05333_c0), EC 2.3.1.86
   (R)-3-Hydroxydecanoyl-[acyl-carrier protein] <=> H2O + (2E)-Decenoyl-[acp]  (cytosol)
   Genes: QQR29184_1

11. (3R)-3-Hydroxybutanoyl-[acyl-carrier protein]:NADP+ oxidoreductase (rxn05339_c0), EC 2.3.1.86
   NADP + (R)-3-Hydroxybutanoyl-[acyl-carrier protein] <=> H+ + NADPH + Acetoacetyl-ACP  (cytosol)
   Genes: QQR29184_1 or QQR32060_1

12. (3R)-3-Hydroxydodecanoyl-[acyl-carrier-protein]:NADP+ oxidoreductase (rxn05340_c0), EC 2.3.1.86
   NADP + D-3-Hydroxydodecanoyl-[acp] <=> H+ + NADPH + 3-oxododecanoyl-acp  (cytosol)
   Genes: QQR29184_1 or QQR32060_1

13. (3R)-3-Hydroxyoctanoyl-[acyl-carrier-protein]:NADP+ oxidoreductase (rxn05341_c0), EC 2.3.1.86
   NADP + (R)-3-Hydroxyoctanoyl-[acyl-carrier protein] <=> H+ + NADPH + 3-oxooctanoyl-acp  (cytosol)
   Genes: QQR29184_1 or QQR32060_1

14. (3R)-3-Hydroxytetradecanoyl-[acyl-carrier-protein]:NADP+ oxidoreductase (rxn05342_c0), EC 2.3.1.86
   NADP + HMA <=> H+ + NADPH + 3-oxotetradecanoyl-acp  (cytosol)
   Genes: QQR29184_1 or QQR32060_1

15. (3R)-3-Hydroxypalmitoyl-[acyl-carrier protein] hydro-lyase (rxn06698_c0), EC 4.2.1.59, 4.2.1.58, 4.2.1.60, 4.2.1.61
   R-3-hydroxypalmitoyl-acyl-carrierprotein- <=> H2O + 2-Hexadecenoyl-[acyl-carrier protein]  (cytosol)

16. 3-oxoacyl-[acyl-carrier-protein] reductase (n-C12:1) (rxn07987_c0), EC 1.1.1.100
   H+ + NADPH + 3-oxo-cis-dodec-5-enoyl-[acyl-carrier protein] <=> NADP + (R)-3-hydroxy-cis-dodec-5-enoyl-[acyl-carrier protein]  (cytosol)
   Genes: QQR32060_1

17. 3-hydroxyacyl-[acyl-carrier-protein] dehydratase (n-C12:1) (rxn07976_c0), EC 4.2.1.59, 4.2.1.58, 4.2.1.60, 4.2.1.61
   (R)-3-hydroxy-cis-dodec-5-enoyl-[acyl-carrier protein] => H2O + trans-3-cis-5-dodecenoyl-[acyl-carrier protein]  (cytosol)

18. 3-oxoacyl-[acyl-carrier-protein] reductase (n-C14:1) (rxn07989_c0), EC 1.1.1.100
   H+ + NADPH + 3-oxo-cis-myristol-7-eoyl-[acyl-carrier protein] <=> NADP + (R)-3-hydroxy-cis-myristol-7-eoyl-[acyl-carrier protein]  (cytosol)
   Genes: QQR32060_1

19. 3-hydroxyacyl-[acyl-carrier-protein] dehydratase (n-C14:1) (rxn07977_c0), EC 4.2.1.59, 4.2.1.58, 4.2.1.60, 4.2.1.61
   (R)-3-hydroxy-cis-myristol-7-eoyl-[acyl-carrier protein] => H2O + trans-3-cis-7-myristoleoyl-[acyl-carrier protein]  (cytosol)

20. 3-oxoacyl-[acyl-carrier-protein] reductase (n-C16:1) (rxn07991_c0), EC 1.1.1.100
   H+ + NADPH + 3-oxo-cis-palm-9-eoyl-[acyl-carrier protein] <=> NADP + (R)-3-hydroxy-cis-palm-9-eoyl-[acyl-carrier protein]  (cytosol)
   Genes: QQR32060_1

21. 3-hydroxyacyl-[acyl-carrier-protein] dehydratase (n-C16:1) (rxn07978_c0), EC 4.2.1.59, 4.2.1.58, 4.2.1.60, 4.2.1.61
   (R)-3-hydroxy-cis-palm-9-eoyl-[acyl-carrier protein] => H2O + trans-3-cis-9-palmitoleoyl-[acyl-carrier protein]  (cytosol)

22. 3-oxoacyl-[acyl-carrier-protein] reductase (n-C18:0) (rxn07992_c0), EC 1.1.1.100
   H+ + NADPH + 3-Oxooctadecanoyl-[acyl-carrier protein] <=> NADP + R-3-Hydroxyoctadecanoyl-acyl-carrierprotein-  (cytosol)
   Genes: QQR32060_1

23. 3-hydroxyacyl-[acyl-carrier-protein] dehydratase (n-C18:0) (rxn07979_c0), EC 4.2.1.59, 4.2.1.58, 4.2.1.60, 4.2.1.61
   R-3-Hydroxyoctadecanoyl-acyl-carrierprotein- => H2O + trans-octadec-2-enoyl-[acyl-carrier protein]  (cytosol)

24. 3-oxoacyl-[acyl-carrier-protein] reductase (n-C18:1) (rxn07993_c0), EC 1.1.1.100
   H+ + NADPH + 3-oxo-cis-vacc-11-enoyl-[acyl-carrier protein] <=> NADP + (R)-3-hydroxy-cis-vacc-11-enoyl-[acyl-carrier protein]  (cytosol)
   Genes: QQR32060_1

25. 3-hydroxyacyl-[acyl-carrier-protein] dehydratase (n-C18:1) (rxn07980_c0), EC 4.2.1.59, 4.2.1.58, 4.2.1.60, 4.2.1.61
   (R)-3-hydroxy-cis-vacc-11-enoyl-[acyl-carrier protein] => H2O + trans-3-cis-11-vacceoyl-[acyl-carrier protein]  (cytosol)